729.347 (emmamglass/PATHGENN): Folate biosynthesis
Organism: Parahaemophilus parainfluenzae
17 reactions and 15 genes.
The model file names no subsystems; reactions are grouped by the subsystem or pathway that their identifiers have in BiGG, VMH, KEGG or MetaCyc, so a group may be only a fragment of its pathway.
Identifiers like rha:RHA1_ro06665 are KEGG genes, often of other species, which seem to stand in for this genome's matching genes.

1. Aminodeoxychorismate Synthase (rxn20499_c), EC 2.6.1.85
   L-Glutamine + Chorismate <-> ADC + L-Glutamate  (cytosol)
   Genes: rha:RHA1_ro06665 or rhey:FEE42_03355 or hic:NTHIC486_01572

2. 7,8-dihydrofolate synthetase (rxn19488_c), EC 6.3.2.12, 6.3.2.17
   Dihydropteroate + ATP + L-Glutamate -> ADP + Phosphate + H+ + Dihydrofolate  (cytosol)
   Genes: hpr:PARA_18520

3. Aminodeoxychorismate Lyase (rxn19071_c), EC 4.1.3.38
   ADC -> Pyruvate + H+ + ABEE  (cytosol)
   Genes: hiu:HIB_13260

4. (2-amino-4-hydroxy-7,8-dihydropteridin-6-yl)methyl-diphosphate:4-aminobenzoate 2-amino-4-hydroxydihydropteridine-6-methenyltransferase (rxn30380_c), EC 2.5.1.15
   ABEE + 2-Amino-4-hydroxy-6-hydroxymethyl-7-8-dihydropteridinediphosphate -> PPi + Dihydropteroate  (cytosol)
   Genes: hpr:PARA_17150

5. 2-Amino-4-hydroxy-6-hydroxymethyl-7,8-dihydropteridine:4- (rxn30369_c), EC 2.5.1.15
   ABEE + 6-hydroxymethyl dihydropterin <-> H2O + Dihydropteroate  (cytosol)
   Genes: hpr:PARA_17150

6. Molybdenum Cofactor Biosynthesis Protein 1 (rxn24829_c), EC 4.1.99.18
   H2O + GTP -> 8-amino-2,12,12-trihydroxy-4,4a,5a,6,9,10,11,11a,12,12a-decahydro-[1,3,2]dioxaphosphinino[4',5':5,6]pyrano[3,2-g]pteridine 2-oxide + PPi + H+  (cytosol)
   Genes: hin:HI1676

7. Gtp 8,9-Hydrolase (rxn00302_c), EC 3.5.4.16
   H2O + GTP -> Formamidopyrimidine nucleoside triphosphate + H+  (cytosol)
   Genes: hpr:PARA_18040 or fva:FV113G1_34140

8. Formamidopyrimidine Nucleoside Triphosphate Amidohydrolase (rxn03419_c), EC 3.5.4.16
   H2O + Formamidopyrimidine nucleoside triphosphate <-> 2,5-Diaminopyrimidine nucleoside triphosphate + Formate + H+  (cytosol)
   Genes: hpr:PARA_18040 or fva:FV113G1_34140

9. 2,5-Diaminopyrimidine Nucleoside Triphosphate Mutase (rxn03421_c), EC 3.5.4.16
   2,5-Diaminopyrimidine nucleoside triphosphate <-> 2,5-Diamino-6-(5'-triphosphoryl-3',4'-trihydroxy-2'-oxopentyl)- amino-4-oxopyrimidine  (cytosol)
   Genes: hpr:PARA_18040 or fva:FV113G1_34140

10. 2-Amino-4-Hydroxy-6-(Erythro-1,2,3-Trihydroxypropyl) Dihydropteridine Triphosphate Hydrolase (rxn03174_c), EC 3.5.4.16
   2,5-Diamino-6-(5'-triphosphoryl-3',4'-trihydroxy-2'-oxopentyl)- amino-4-oxopyrimidine -> H2O + 7,8-Dihydroneopterin 3'-triphosphate  (cytosol)
   Genes: hpr:PARA_18040 or fva:FV113G1_34140

11. 2-Amino-4-Hydroxy-6-(Erythro-1,2,3-Trihydroxypropyl) Dihydropteridine Triphosphate Lyase (rxn02986_c), EC 4.2.3.12
   7,8-Dihydroneopterin 3'-triphosphate <-> 6-Pyruvoyltetrahydropterin + Triphosphate  (cytosol)
   Genes: hpit:NCTC13334_01342

12. 7,8-Dihydroneopterin 3'-Triphosphate Acetaldehyde-Lyase (6-Carboxy-5,6,7,8-Tetrahydropterin And Triphosphate-Forming) (rxn16806_c), EC 4.1.2.50
   H2O + 7,8-Dihydroneopterin 3'-triphosphate <-> 2-amino-4-oxo-3,4,5,6,7,8-hexahydropteridine-6-carboxylate + H+ + Acetaldehyde + Triphosphate  (cytosol)
   Genes: hpit:NCTC13334_01342

13. 2-Amino-4-Hydroxy-6-(Erythro-1,2,3-Trihydroxypropyl) Dihydropteridine Triphosphate Phosphohydrolase (Alkaline Optimum) (rxn03167_c), EC 3.1.3.1
   3 H2O + 7,8-Dihydroneopterin 3'-triphosphate -> 3 Phosphate + 2 H+ + Dihydroneopterin  (cytosol)
   Genes: llm:llmg_1854

14. Dihydroneopterin Aldolase (rxn30368_c), EC 4.1.2.25
   Dihydroneopterin <-> Glycolaldehyde + 6-hydroxymethyl dihydropterin  (cytosol)
   Genes: hpr:PARA_08550

15. 2-amino-4-hydroxy-6-hydroxymethyldihydropteridine diphosphokinase (rxn30396_c), EC 2.7.6.3
   ATP + 6-hydroxymethyl dihydropterin <-> AMP + 2 H+ + 2-Amino-4-hydroxy-6-hydroxymethyl-7-8-dihydropteridinediphosphate  (cytosol)
   Genes: hpr:PARA_13400

16. Dihydroneopterin triphosphate pyrophosphatase (rxn03173_c), EC 3.6.1.-, 3.6.1.67
   H2O + 7,8-Dihydroneopterin 3'-triphosphate -> Dihydroneopterin phosphate + PPi + H+  (cytosol)
   Genes: hpr:PARA_10860

17. 7-carboxy-7-carbaguanine:ammonia ligase (ADP-forming) (rxn16824_c), EC 6.3.4.20
   2-amino-4-oxo-4,7-dihydro-3H-pyrrolo[2,3-d]pyrimidine-5-carboxylate + ATP + NH3 -> 7-Cyano-7-deazaguanine + H2O + ADP + Phosphate + H+  (cytosol)
   Genes: hpr:PARA_18470

Genes: rha:RHA1_ro06665, rhey:FEE42_03355, hic:NTHIC486_01572, hpr:PARA_08550, hpr:PARA_18520, hpit:NCTC13334_01342, hpr:PARA_17150, hin:HI1676, hpr:PARA_18040, fva:FV113G1_34140, llm:llmg_1854, hpr:PARA_10860, hiu:HIB_13260, hpr:PARA_13400, hpr:PARA_18470